Citric acid cycle in Mus musculus
Subsystem of Mus musculus (SchroederLabWSU/ecMMU1868-TPS), a genome-scale metabolic model of Mus musculus. It holds 20 reactions and 28 genes.

1. ATP-Citrate lyase, EC 2.3.3.8, 4.1.3.6
   ATP + Citrate + CoA -> Acetyl Coenzyme A + ADP + Oxaloacetate + Orthophosphate  (cytoplasm)
   Genes: Acly

2. Malate dehydrogenase, EC 1.1.1.299, 1.1.1.37
   (S)-Malate + NAD+ <-> H+ + NADH + Oxaloacetate  (cytoplasm)
   Genes: Mdh1b or Mdh1

3. Isocitrate dehydrogenase  NADP, EC 1.1.1.42
   Isocitric Acid + NADP+ -> 2-Oxoglutarate + CO2 + NADPH  (peroxisome)
   Genes: Idh1

4. Succinate dehydrogenase, EC 1.3.5.1
   FAD + Succinate <-> FADH2 + Fumarate  (mitochondrion)
   Genes: Sdha and Sdhd and Sdhc and Sdhb

5. Fumarase  mitochondrial, EC 4.2.1.2
   Fumarate + H2O <-> (S)-Malate  (mitochondrion)
   Genes: Fh1

6. Malate dehydrogenase  mitochondrial, EC 1.1.1.299, 1.1.1.37
   (S)-Malate + NAD+ <-> H+ + NADH + Oxaloacetate  (mitochondrion)
   Genes: Mdh2 or Mdh1

7. Citrate synthase, EC 2.3.3.1, 2.3.3.16, 2.3.3.3
   Acetyl Coenzyme A + H2O + Oxaloacetate -> Citrate + CoA + H+  (mitochondrion)
   Genes: Cs

8. Aconitate hydratase, EC 4.2.1.3
   Citrate <-> Isocitric Acid  (mitochondrion)
   Genes: Aco2 or Aco1

9. Isocitrate dehydrogenase  NAD, EC 1.1.1.286, 1.1.1.41
   Isocitric Acid + NAD+ -> 2-Oxoglutarate + CO2 + NADH  (mitochondrion)
   Genes: (Idh3g and Idh3b and Idh3a) or (Idh3b and Idh3g and Idh3a) or (Idh3g and Idh3a and Idh3b)

10. 2-oxoglutarate dehydrogenase, EC 1.2.1.52, 1.2.4.2, 1.8.1.4, 2.3.1.61
   2-Oxoglutarate + CoA + NAD+ -> CO2 + NADH + Succinyl Coenzyme A  (mitochondrion)
   Genes: Ogdh and Dld and Pdhx and Dlst

11. Succinyl-CoA ligase (GDP-forming), EC 6.2.1.4
   CoA + GTP + Succinate <-> GDP + Orthophosphate + Succinyl Coenzyme A  (mitochondrion)
   Genes: Suclg1 and Suclg2

12. Succinate  CoA ligase  ADP forming, EC 6.2.1.5
   ATP + CoA + Succinate <-> ADP + Orthophosphate + Succinyl Coenzyme A  (mitochondrion)
   Genes: Suclg1 and Sucla2

13. Isocitrate dehydrogenase  NADP, EC 1.1.1.42
   Isocitric Acid + NADP+ <-> 2-Oxoglutarate + CO2 + NADPH  (mitochondrion)
   Genes: Idh2

14. L alanine transaminase  mitochondrial, EC 2.6.1.2
   2-Oxoglutarate + L-Alanine <-> L-Glutamate + Pyruvate  (mitochondrion)
   Genes: Gpt2 or Gpt

15. Succinate:Ubiquinone Oxidoreductase
   Ubiquinone-10 + Succinate -> Fumarate + Ubiquinol-10  (mitochondrion)
   Genes: Sdha and Sdhb and Sdhc and Sdhd

16. Malate dehydrogenase  peroxisomal, EC 1.1.1.299, 1.1.1.37
   (S)-Malate + NAD+ <-> H+ + NADH + Oxaloacetate  (peroxisome)

17. Aconitate hydratase, EC 4.2.1.3
   Citrate <-> Isocitric Acid  (cytoplasm)
   Genes: Ireb2 or Aco1

18. Isocitrate dehydrogenase (NADP), EC 1.1.1.42
   Isocitric Acid + NADP+ -> 2-Oxoglutarate + CO2 + NADPH  (cytoplasm)
   Genes: Idh1

19. Fumarase, EC 4.2.1.2
   Fumarate + H2O <-> (S)-Malate  (cytoplasm)
   Genes: Fh1

20. Citrate lyase, EC 4.1.3.6
   Citrate -> Acetate + Oxaloacetate  (cytoplasm)
   Genes: Clybl

Genes: Acly, Aco2, Aco1, Ogdh, Dld, Pdhx, Dlst, Cs, Fh1, Idh3g, Idh3b, Idh3a, Idh1, Idh2, Mdh2, Mdh1, Sdha, Sdhd, Sdhc, Sdhb, Suclg1, Suclg2, Sucla2, Gpt2, Gpt, Ireb2, Clybl, Mdh1b